Pentose and glucuronate interconversions in Mycobacterium bovis BCG str. Korea 1168P
Subsystem of Path2Models BMID000000142369, a genome-scale metabolic model of Mycobacterium bovis BCG str. Korea 1168P. It holds 4 reactions and 4 genes.
The model assigns no subsystems; reactions are grouped by the KEGG pathway of their KEGG reaction, so a group may be only a fragment of its pathway. Arrows are two-way because the pipeline did not curate directions.

1. D-Ribulose-5-phosphate 3-epimerase (MNXR4653_i), EC 5.1.3.1
   D-xylulose 5-phosphate(2-) <=> D-ribulose 5-phosphate(2-)  (intracellular)
   Genes: K60_015110

2. ATP:D-xylulose 5-phosphotransferase (MNXR35620_i), EC 2.7.1.17
   H(+) + D-xylulose 5-phosphate(2-) + ADP <=> ATP + D-Xylulose  (intracellular)
   Genes: K60_007770

3. UTP:alpha-D-glucose-1-phosphate uridylyltransferase (MNXR37123_i), EC 2.7.7.9
   H(+) + diphosphate(3-) + UDP-D-glucose(2-) <=> H(+) + UTP (3-) + alpha-D-glucose 1-phosphate(2-)  (intracellular)
   Genes: K60_010630

4. UDP-glucose:NAD+ 6-oxidoreductase (MNXR24865_i), EC 1.1.1.22
   H2O + UDP-D-glucose(2-) + 2 NAD(+) <=> 3 H(+) + 2 NADH(2-) + UDP-alpha-D-glucuronate(3-)  (intracellular)
   Genes: K60_003430

Genes: K60_015110, K60_007770, K60_010630, K60_003430